One subsystem of Generic genome-scale metabolic model of Homo sapiens (QuantitativeBiology/ai-hackathon-humangem), a genome-scale metabolic model of Homo sapiens: 26 reactions and 8 genes.

reaction | equation | compartment | EC | gene rule | PMID
calciol,NADPH-hemoprotein reductase:oxygen oxidoreductase (25-hydroxylating) | H+ + NADPH + O2 + vitamin D3 -> calcidiol + H2O + NADP+ | mitochondria | 1.14.13.- | CYP2E1 or CYP27A1 | 7937829
cytochrome P450 (23s,25-dihydroxyvitamin D3) | calcidiol + H+ + NADPH + O2 -> 23s,25-dihydroxyvitamin D3 + H2O + NADP+ | mitochondria | 1.14.15.16 | CYP24A1 | 11012668, 8679605, 24893882
cytochrome P450 (23s,25-dihydroxyvitamin D3) | 23s,25-dihydroxyvitamin D3 + H+ + NADPH + O2 -> 23S,25,26-trihydroxyvitamin D3 + H2O + NADP+ | mitochondria | 1.14.15.16 | CYP24A1 | 11012668, 8679605, 24893882
cytochrome P450 (23S,25,26-trihydroxyvitamin D3) | 23S,25,26-trihydroxyvitamin D3 + H+ + NADPH + O2 -> 25-hydroxyvitamin D3-26,23-lactol + 2 H2O + NADP+ | mitochondria | 1.14.15.16 | CYP24A1 | 11012668, 8679605, 24893882
cytochrome P450 (25-hydroxyvitamin D3-26,23-lactol) | 25-hydroxyvitamin D3-26,23-lactol + H+ + NADPH + O2 -> 25-hydroxyvitamin D3-26,23-lactone + 2 H2O + NADP+ | mitochondria | 1.14.15.16 | CYP24A1 | 11012668, 8679605, 24893882
cytochrome P450 (calcidiol) | calcidiol + H+ + NADPH + O2 -> (24R)-24,25-dihydroxycalciol + H2O + NADP+ | mitochondria | 1.14.15.16 | CYP24A1 | 12466393, 12485911
cytochrome P450 ((24R)-24,25-dihydroxycalciol) | (24R)-24,25-dihydroxycalciol + H+ + NADH + O2 -> calcitetrol + H2O + NAD+ | mitochondria | 1.14.15.16 | CYP24A1 | -
cytochrome P450 (calcitetrol) | calcitetrol + H+ + NADPH + O2 -> 24-oxo-1alpha,25-dihydroxyvitamin D3 + 2 H2O + NADP+ | mitochondria | 1.14.15.16 | CYP24A1 | 11012668, 8679605, 24893882
cytochrome P450 (24-oxo-1alpha,25-dihydroxyvitamin D3) | 24-oxo-1alpha,25-dihydroxyvitamin D3 + H+ + NADPH + O2 -> 24-oxo-1alpha,23,25-trihydroxyvitamin D3 + H2O + NADP+ | mitochondria | 1.14.15.16 | CYP24A1 | 11012668, 8679605, 24893882
cytochrome P450 ((24R)-24,25-dihydroxycalciol) | (24R)-24,25-dihydroxycalciol + H+ + NADH + O2 -> 23S,25,26-trihydroxyvitamin D3 + H2O + NAD+ | mitochondria | 3.4.24.16 | CYP24A1 | 11012668
(24R)-24,25-dihydroxycalciol hydroxylation | (24R)-24,25-dihydroxycalciol + H+ + NADPH + O2 -> calcitetrol + H2O + NADP+ | mitochondria | - | - | -
calcidiol,adrenodoxin:oxygen oxidoreductase (1-hydroxylating) | calcidiol + H+ + NADPH + O2 -> calcitriol + H2O + NADP+ | mitochondria | 1.14.15.18 | LRP2 and CUBN and CYP27B1 and GC | -
acetyl-CoA C-acyltransferase (24,25,26,27-Tetranor-23-Oxo-Hydroxyvitamin D3) | NADPH + O2 + 24,25,26,27-Tetranor-23-Oxo-Hydroxyvitamin D3 -> calcitroic acid + H2O + NADP+ | cytosol | 2.3.1.16 | - | 11012668
cytochrome P450 (24,25,26,27-Tetranor-23-Oxo-Hydroxyvitamin D3) | NADPH + O2 + 24,25,26,27-Tetranor-23-Oxo-Hydroxyvitamin D3 -> calcitroic acid + H2O + NADP+ | mitochondria | 1.14.15.16 | CYP24A1 | 11012668
cytochrome P450 (vitamin D2) | H+ + NADPH + O2 + vitamin D2 -> 25-hydroxyvitamin D2 + H2O + NADP+ | mitochondria | 1.14.15.15 | CYP27A1 | -
cytochrome P450 (25-hydroxyvitamin D2) | 25-hydroxyvitamin D2 + H+ + NADPH + O2 -> 24R,25-dihyoxyvitamin D2 + H2O + NADP+ | mitochondria | 1.14.15.16 | CYP24A1 | -
24R,25-dihyoxyvitamin D2 hydroxylation | 24R,25-dihyoxyvitamin D2 + H+ + NADPH + O2 -> 1-alpha,24R,25-trihydroxyvitamin D2 + H2O + NADP+ | mitochondria | - | - | -
25-hydroxyvitamin D2 hydroxylation | 25-hydroxyvitamin D2 + H+ + NADPH + O2 -> 1-alpha,25-dihydroxyvitamin D2 + H2O + NADP+ | mitochondria | 1.14.15.18 | LRP2 and CUBN and CYP27B1 and GC | -
1-alpha,25-dihydroxyvitamin D2 hydroxylation | 1-alpha,25-dihydroxyvitamin D2 + H+ + NADPH + O2 -> 1-alpha,24R,25-trihydroxyvitamin D2 + H2O + NADP+ | mitochondria | - | - | -
lumisterol 3 to previtamin D3 conversion | lumisterol 3 <-> previtamin D3 | cytosol | - | - | -
previtamin D3 to provitamin D3 conversion | previtamin D3 <-> provitamin D3 | cytosol | - | - | -
provitamin D3 to vitamin D3 conversion | provitamin D3 -> vitamin D3 | cytosol | - | - | -
calciol,NADPH-hemoprotein reductase:oxygen oxidoreductase (25-hydroxylating) | H+ + NADPH + O2 + vitamin D3 -> calcidiol + H2O + NADP+ | cytosol | 1.14.14.24 | CYP2R1 | 15465040, 7937829
calcidiol,adrenodoxin:oxygen oxidoreductase (1-hydroxylating) | calcidiol + H+ + NADPH + O2 -> calcitriol + H2O + NADP+ | cytosol | 1.14.15.18 | LRP2 and CUBN and CYP27B1 and GC | 11856765, 12855575
previtamin D3 to vitamin D3 conversion | previtamin D3 <-> vitamin D3 | cytosol | - | - | -
previtamin D3 to tachysterol 3 conversion | previtamin D3 <-> tachysterol 3 | cytosol | - | - | -

Subsystem: Vitamin D metabolism